Entner-Doudoroff pathway II (non-phosphorylative) in an organism or community that the file does not name
Subsystem of filtered-Reactions.tbl (DriesClose/Validation-PaRMMoSaHN), a genome-scale metabolic model of an organism or community that the file does not name. It holds 14 reactions and 13 genes.

1. 2-phospho-D-glycerate hydro-lyase (phosphoenolpyruvate-forming), EC 4.2.1.11
   2-Phospho-D-glycerate <-> H2O + Phosphoenolpyruvate  (cytosol)
   Genes: OCPOBL_03835

2. ATP:pyruvate 2-O-phosphotransferase, EC 2.7.1.40
   H+ + ADP + Phosphoenolpyruvate -> Pyruvate + ATP  (cytosol)
   Genes: OCPOBL_28815

3. pyruvate ferredoxin oxidoreductase, EC 1.2.7.1, 1.2.7.2
   CO2 + H+ + Acetyl-CoA + 2 Reducedferredoxin <-> Pyruvate + CoA + 2 Oxidizedferredoxin  (cytosol)
   Genes: OCPOBL_25175

4. PDH2, EC 1.2.7.1, 1.2.7.2
   Pyruvate + 2 H+ + CoA + FMN -> CO2 + Acetyl-CoA + FMNH2  (cytosol)
   Genes: OCPOBL_25175

5. 2-oxobutanoate:ferredoxin 2-oxidoreductase (CoA-propionylating), EC 1.2.7.1, 1.2.7.2
   CoA + 2-Oxobutyrate + 2 Oxidizedferredoxin -> CO2 + H+ + Propionyl-CoA + 2 Reducedferredoxin  (cytosol)
   Genes: (OCPOBL_00450 or OCPOBL_19105 or OCPOBL_28265) and (OCPOBL_00455 or OCPOBL_19100 or OCPOBL_28270) and (OCPOBL_03960 or OCPOBL_26950) and OCPOBL_25175

6. GTP:pyruvate 2-O-phosphotransferase, EC 2.7.1.40
   H+ + Phosphoenolpyruvate + GDP -> Pyruvate + GTP  (cytosol)
   Genes: OCPOBL_28815

7. CTP:pyruvate 2-O-phosphotransferase, EC 2.7.1.40
   H+ + Phosphoenolpyruvate + CDP -> Pyruvate + CTP  (cytosol)
   Genes: OCPOBL_28815

8. UTP:pyruvate 2-O-phosphotransferase, EC 2.7.1.40
   H+ + UDP + Phosphoenolpyruvate -> Pyruvate + UTP  (cytosol)
   Genes: OCPOBL_28815

9. ITP:pyruvate 2-O-phosphotransferase, EC 2.7.1.40
   H+ + Phosphoenolpyruvate + IDP -> Pyruvate + ITP  (cytosol)
   Genes: OCPOBL_28815

10. dATP:pyruvate 2-O-phosphotransferase, EC 2.7.1.40
   H+ + Phosphoenolpyruvate + dADP -> Pyruvate + dATP  (cytosol)
   Genes: OCPOBL_28815

11. dGTP:pyruvate 2-O-phosphotransferase, EC 2.7.1.40
   H+ + Phosphoenolpyruvate + dGDP -> Pyruvate + dGTP  (cytosol)
   Genes: OCPOBL_28815

12. NTP:pyruvate O2-phosphotransferase, EC 2.7.1.40
   H+ + Phosphoenolpyruvate + NDP -> Pyruvate + NTP  (cytosol)
   Genes: OCPOBL_28815

13. D-gluconate hydro-lyase (2-dehydro-3-deoxy-D-gluconate-forming), EC 4.2.1.140, 4.2.1.39
   GLCN -> H2O + 2-keto-3-deoxygluconate  (cytosol)
   Genes: OCPOBL_03230 or OCPOBL_10540

14. 3-Phospho-D-erythronate hydro-lyase, EC 4.2.1.11
   3-Phospho-D-erythronate <-> H2O + Phosphoenol-4-deoxy-3-tetrulosonate  (cytosol)
   Genes: OCPOBL_03835